One subsystem of Lactobacillus amylovorus strain UBA624 (Tjmoutinho/Lactobacillus), a genome-scale metabolic model of Lactobacillus amylovorus: 8 reactions and 9 genes.
The model file names no subsystems; reactions are grouped by the subsystem or pathway that their identifiers have in BiGG, VMH, KEGG or MetaCyc, so a group may be only a fragment of its pathway.

- H2O + Nicotinamide -> NH3 + Niacin in the cytosol. Nicotinamide amidohydrolase (EC 3.5.1.19, 3.5.1.4), encoded by 1604__SBML_DOTCSBML_DOT__peg_._22 or 1604__SBML_DOTCSBML_DOT__peg_._514 or 1604__SBML_DOTCSBML_DOT__peg_._515.
- PPi + Nicotinate ribonucleotide <-> PRPP + Niacin in the cytosol. Nicotinate D-ribonucleotide:diphosphate phosphoribosyltransferase (EC 2.4.2.11), encoded by 1604__SBML_DOTCSBML_DOT__peg_._21.
- H+ + PRPP + Quinolinate -> CO2 + PPi + Nicotinate ribonucleotide in the cytosol. Nicotinate-nucleotide:pyrophosphate phosphoribosyltransferase (carboxylating) (EC 2.4.2.19), encoded by 1604__SBML_DOTCSBML_DOT__peg_._878.
- ATP + Nicotinate ribonucleotide <-> PPi + Deamido-NAD in the cytosol. ATP:nicotinamide-nucleotide adenylyltransferase (EC 2.7.7.1, 2.7.7.18), encoded by 1604__SBML_DOTCSBML_DOT__peg_._903 or 1604__SBML_DOTCSBML_DOT__peg_._903.
- ATP + NH3 + Deamido-NAD -> NAD + PPi + AMP + 2 H+ in the cytosol. deamido-NAD+:ammonia ligase (AMP-forming) (EC 6.3.1.5, 6.3.5.1), encoded by 1604__SBML_DOTCSBML_DOT__peg_._743.
- ATP + N-Ribosylnicotinamide <-> ADP + H+ + Nicotinamide ribonucleotide in the cytosol. ATP:N-ribosylnicotinamide 5'-phosphotransferase (EC 2.7.1.22), encoded by 1604__SBML_DOTCSBML_DOT__peg_._1263.
- ATP + Nicotinamide ribonucleotide <-> NAD + PPi in the cytosol. ATP:nicotinamide-nucleotide adenylyltransferase (EC 2.7.7.1, 2.7.7.18), encoded by 1604__SBML_DOTCSBML_DOT__peg_._903.
- ATP + NAD <-> NADP + ADP + H+ in the cytosol. ATP:NAD+ 2'-phosphotransferase (EC 2.7.1.23), encoded by 1604__SBML_DOTCSBML_DOT__peg_._1443.

Subsystem: Nicotinate and nicotinamide metabolism